One subsystem of AGORA2 Staphylococcus aureus subsp aureus TCH70, a genome-scale metabolic model of Staphylococcus aureus subsp aureus TCH70, version 2.01: 9 reactions and 14 genes.

reaction | equation | compartment | EC | gene rule | PMID
Acetyl Coenzyme A C-Acetyltransferase | 2 Acetyl-CoA ⇌ Acetoacetyl-CoA + CoA | cytosol | 2.3.1.9 | (HMPREF0773_RS14690 or HMPREF0773_RS15300 or HMPREF0773_RS26795) or (HMPREF0773_RS14690 or HMPREF0773_RS26795) | -
anthranilate synthase | chorismate + L-glutamine → anthranilate + L-glutamate + H+ + Pyruvate | cytosol | 4.1.3.27 | 548475.3.288_1.peg or 548475.3.289_2.peg | -
anthranilate phosphoribosyltransferase | anthranilate + 5-Phospho-alpha-D-ribose 1-diphosphate → Diphosphate + N-(5-Phospho-D-ribosyl)anthranilate | cytosol | 2.4.2.18 | 548475.3.290_5.peg | -
phosphoribosylanthranilate isomerase | N-(5-Phospho-D-ribosyl)anthranilate ⇌ 1-(2-Carboxyphenylamino)-1-deoxy-D-ribulose 5-phosphate | cytosol | 5.3.1.24 | 548475.3.292_6.peg | -
indole-3-glycerol-phosphate synthase | 1-(2-Carboxyphenylamino)-1-deoxy-D-ribulose 5-phosphate + H+ → C-(3-Indolyl)-glycerol 3-phosphate + CO2 + H2O | cytosol | 4.1.1.48 | 548475.3.291_9.peg | -
tryptophan synthase (indoleglycerol phosphate) | C-(3-Indolyl)-glycerol 3-phosphate + L-serine → Glyceraldehyde 3-phosphate + H2O + L-tryptophan | cytosol | 4.2.1.20 | 548475.3.293_11.peg or 548475.3.294_10.peg | -
(1S,2R)-1-C-(indol-3-yl)glycerol 3-phosphate | C-(3-Indolyl)-glycerol 3-phosphate ⇌ Glyceraldehyde 3-phosphate + Indole | cytosol | 4.2.1.20 | HMPREF0773_RS23235 and HMPREF0773_RS23240 | -
tryptophan synthase (indole) | Indole + L-serine → H2O + L-tryptophan | cytosol | 4.2.1.122, 4.2.1.20 | HMPREF0773_RS23240 and HMPREF0773_RS23235 | -
anthranilate synthase 2 | chorismate + Ammonium → anthranilate + H2O + H+ + Pyruvate | cytosol | 4.1.3.27 | HMPREF0773_RS23265 and HMPREF0773_RS23260 | -

Genes: HMPREF0773_RS14690, HMPREF0773_RS15300, HMPREF0773_RS26795, 548475.3.290_5.peg, 548475.3.288_1.peg, 548475.3.289_2.peg, HMPREF0773_RS23265, HMPREF0773_RS23260, 548475.3.291_9.peg, 548475.3.292_6.peg, 548475.3.293_11.peg, 548475.3.294_10.peg, HMPREF0773_RS23240, HMPREF0773_RS23235

Subsystem: Tryptophan metabolism